One subsystem of Oleispira_sp_MAG_03_testmultiplegenomes (TheMEMOLab/SalmonMicrobialGenomeAtlas_SMGA), a genome-scale metabolic model of an organism or community that the file does not name: 10 reactions and 7 genes.

- D-Erythrose 4-phosphate + H2O + NAD+ <=> 4-Phospho-D-erythronate + 2 H+ + NADH in the cytosol. Erythrose 4-phosphate dehydrogenase (EC 1.2.1.72), encoded by Oleispira_sp._MAG_03__testmultiplegenomes.RAST.CDS.2648.
- 4-Phospho-D-erythronate + NAD+ <=> H+ + NADH + 2-Oxo-3-hydroxy-4-phosphobutanoate in the cytosol. Erythronate 4-phosphate (4per) dehydrogenase (EC 1.1.1.290), encoded by Oleispira_sp._MAG_03__testmultiplegenomes.RAST.CDS.2067.
- L-glutamate + 2-Oxo-3-hydroxy-4-phosphobutanoate <=> 2-Oxoglutarate + O-Phospho-4-hydroxy-L-threonine in the cytosol. O-Phospho-4-hydroxy-L-threonine:2-oxoglutarate aminotransferase (EC 2.6.1.52), encoded by Oleispira_sp._MAG_03__testmultiplegenomes.RAST.CDS.1838.
- H2O + O-Phospho-4-hydroxy-L-threonine => 4-Hydroxy-L-threonine + phosphate in the cytosol. 4-Hydroxy-L-threonine synthase (EC 4.2.3, 4.2.3.1), encoded by Oleispira_sp._MAG_03__testmultiplegenomes.RAST.CDS.540.
- NAD+ + O-Phospho-4-hydroxy-L-threonine <=> 2-Amino-3-oxo-4-phosphonooxybutyrate + H+ + NADH in the cytosol. NAD-dependent threonine 4-phosphate dehydrogenase, encoded by Oleispira_sp._MAG_03__testmultiplegenomes.RAST.CDS.2459.
- NAD+ + O-Phospho-4-hydroxy-L-threonine <=> 3-Amino-2-oxopropyl phosphate + CO2 + NADH in the cytosol. 4-(phosphonooxy)threonine:NAD oxidoreductase, encoded by Oleispira_sp._MAG_03__testmultiplegenomes.RAST.CDS.2459.
- 3-Amino-2-oxopropyl phosphate + 1-deoxy-D-xylulose 5-phosphate => 2 H2O + H+ + Pyridoxine 5-phosphate + phosphate in the cytosol. pyridoxine 5-phosphate synthase, encoded by Oleispira_sp._MAG_03__testmultiplegenomes.RAST.CDS.2884.
- O2 + Pyridoxine 5-phosphate => Hydrogen peroxide + Pyridoxal 5-phosphate in the cytosol. Pyridoxine 5-Phosphate Oxidase, encoded by Oleispira_sp._MAG_03__testmultiplegenomes.RAST.CDS.610.
- NAD+ + Pyridoxine 5-phosphate => H+ + NADH + Pyridoxal 5-phosphate in the cytosol. pyridoxine 5-phosphate oxidase (anaerboic, no gene assigned.
- H2O + O2 + Pyridoxamine 5-phosphate => Hydrogen peroxide + Ammonium + Pyridoxal 5-phosphate in the cytosol. Pyridoxamine 5-Phosphate Oxidase, encoded by Oleispira_sp._MAG_03__testmultiplegenomes.RAST.CDS.610.

Genes: Oleispira_sp._MAG_03__testmultiplegenomes.RAST.CDS.540, Oleispira_sp._MAG_03__testmultiplegenomes.RAST.CDS.2648, Oleispira_sp._MAG_03__testmultiplegenomes.RAST.CDS.1838, Oleispira_sp._MAG_03__testmultiplegenomes.RAST.CDS.610, Oleispira_sp._MAG_03__testmultiplegenomes.RAST.CDS.2884, Oleispira_sp._MAG_03__testmultiplegenomes.RAST.CDS.2067, Oleispira_sp._MAG_03__testmultiplegenomes.RAST.CDS.2459

Subsystem: Vitamin B6 metabolism